One subsystem of The Consensus Genome-Scale Metabolic Model of Yeast (hongzhonglu/digital_cell_course), a genome-scale metabolic model of Saccharomyces cerevisiae S288C: 54 reactions and 27 genes.

1. carbamoyl-phosphate synthase (glutamine-hydrolysing), EC 2.1.3.2, 6.3.5.5
   2 ATP + bicarbonate + H2O + L-glutamine → 2 ADP + carbamoyl phosphate + 2 H+ + L-glutamate + phosphate  (cytoplasm)
   Genes: URA2 [YJL130C] and CPA2 [YJR109C] and CPA1 [YOR303W]

2. aspartate carbamoyltransferase, EC 2.1.3.2, 6.3.5.5
   carbamoyl phosphate + L-aspartate → H+ + N-carbamoyl-L-aspartate + phosphate  (cytoplasm)
   Genes: URA2 [YJL130C]

3. dihydroorotase, EC 3.5.2.3
   (S)-dihydroorotate + H2O ⇌ H+ + N-carbamoyl-L-aspartate  (cytoplasm)
   Genes: URA4 [YLR420W]
   Evidence: PMID 2897615

4. dCMP deaminase, EC 3.5.4.12
   dCMP + H+ + H2O ⇌ ammonium + dUMP  (cytoplasm)
   Genes: DCD1 [YHR144C]

5. thymidylate synthase, EC 2.1.1.45
   5,10-methylenetetrahydrofolate + dUMP → dihydrofolic acid + dTMP  (cytoplasm)
   Genes: CDC21 [YOR074C]

6. 5'-nucleotidase (dUMP)
   dUMP + H2O → 2'-deoxyuridine + phosphate  (cytoplasm)

7. deoxyuridine kinase (ATP:deoxyuridine)
   2'-deoxyuridine + ATP → ADP + dUMP + H+  (cytoplasm)

8. deoxycytidine deaminase, EC 3.5.4.5
   deoxycytidine + H+ + H2O → 2'-deoxyuridine + ammonium  (cytoplasm)
   Genes: CDD1 [YLR245C]

9. dihydoorotic acid dehydrogenase, EC 1.3.98.1
   (S)-dihydroorotate + fumarate → orotate + succinate  (cytoplasm)
   Genes: URA1 [YKL216W]
   Evidence: PMID 1409592

10. orotate phosphoribosyltransferase, EC 2.4.2.10
   diphosphate + orotidine 5'-(dihydrogen phosphate) ⇌ orotate + PRPP  (cytoplasm)
   Genes: URA5 [YML106W] or URA10 [YMR271C]

11. uracil phosphoribosyltransferase, EC 2.4.2.9
   PRPP + uracil → diphosphate + UMP  (cytoplasm)
   Genes: FUR1 [YHR128W]

12. UMP kinase, EC 2.7.4.14
   ATP + UMP → ADP + UDP  (cytoplasm)
   Genes: URA6 [YKL024C]

13. nucleoside diphosphate kinase, EC 2.7.4.6
   ATP + dTDP → ADP + dTTP  (cytoplasm)
   Genes: YNK1 [YKL067W]

14. nucleoside diphosphate kinase, EC 2.7.4.6
   ATP + dUDP ⇌ ADP + dUTP  (cytoplasm)
   Genes: YNK1 [YKL067W]

15. dUTP diphosphatase, EC 3.6.1.23
   dUTP + H2O → diphosphate + dUMP + H+  (cytoplasm)
   Genes: HAM1 [YJR069C] or DUT1 [YBR252W]

16. nucleoside-diphosphate kinase (ATP:UDP), EC 2.7.4.6
   ATP + UDP → ADP + UTP  (cytoplasm)
   Genes: YNK1 [YKL067W]

17. CTP synthase (glutamine), EC 6.3.4.2
   ATP + H2O + L-glutamine + UTP → ADP + CTP + 2 H+ + L-glutamate + phosphate  (cytoplasm)
   Genes: URA7 [YBL039C] or URA8 [YJR103W]

18. ribonucleoside-triphosphate reductase (CTP)
   CTP + H+ + TRX1 → dCTP + H2O + TRX1 disulphide  (cytoplasm)
   Genes: TRX2 [YGR209C]
   Note: alternative MetaNetX ID MNXR137378 (PR #220) | model.S(601,742) curated (PR #222)

19. dCTP deaminase, EC 3.5.4.12
   dCTP + H+ + H2O → ammonium + dUTP  (cytoplasm)
   Genes: DCD1 [YHR144C]

20. CTP synthase (NH3), EC 6.3.4.2
   ammonium + ATP + UTP → ADP + CTP + 2 H+ + phosphate  (cytoplasm)
   Genes: URA7 [YBL039C] or URA8 [YJR103W]

21. ribonucleoside-triphosphate reductase (UTP)
   H+ + UTP + TRX1 → dUTP + H2O + TRX1 disulphide  (cytoplasm)
   Genes: TRX2 [YGR209C]
   Note: alternative MetaNetX ID MNXR137379 (PR #220) | model.S(601,744) curated (PR #222)

22. orotidine-5'-phosphate decarboxylase, EC 4.1.1.23
   H+ + orotidine 5'-(dihydrogen phosphate) → CO2 + UMP  (cytoplasm)
   Genes: URA3 [YEL021W]

23. ribonucleotide reductase, EC 1.17.4.1
   CDP + H+ + TRX1 → dCDP + H2O + TRX1 disulphide  (nucleus)
   Genes: RNR1 [YER070W] or RNR4 [YGR180C] or RNR3 [YIL066C] or RNR2 [YJL026W]
   Note: alternative MetaNetX ID MNXR137339 (PR #220) | model.S(607,748) curated (PR #222)

24. CMP nucleosidase
   CMP + H2O → cytosine + ribose-5-phosphate  (cytoplasm)

25. cytosine deaminase, EC 3.5.4.1
   cytosine + H+ + H2O → ammonium + uracil  (cytoplasm)
   Genes: FCY1 [YPR062W]

26. pyrimidine-nucleoside phosphorylase (uracil)
   phosphate + uridine ⇌ alpha-D-ribose 1-phosphate(2-) + uracil  (cytoplasm)

27. cytidylate kinase (CMP)
   ATP + CMP → ADP + CDP  (cytoplasm)
   Genes: URA6 [YKL024C]

28. nucleoside diphosphate kinase, EC 2.7.4.6
   ATP + CDP → ADP + CTP  (cytoplasm)
   Genes: YNK1 [YKL067W]

29. ribonucleotide reductase, EC 1.17.4.1
   CDP + H+ + TRX1 → dCDP + H2O + TRX1 disulphide  (cytoplasm)
   Genes: RNR1 [YER070W] or RNR4 [YGR180C] or RNR3 [YIL066C] or RNR2 [YJL026W]
   Note: alternative MetaNetX ID MNXR137339 (PR #220) | model.S(601,747) curated (PR #222)

30. nucleoside diphosphate kinase, EC 2.7.4.6
   ATP + dCDP → ADP + dCTP  (cytoplasm)
   Genes: YNK1 [YKL067W]

31. cytidylate kinase (dCMP)
   ATP + dCMP ⇌ ADP + dCDP  (cytoplasm)
   Genes: URA6 [YKL024C]

32. alkaline phosphatase, EC 3.1.3.-
   H2O + uridine 2'-phosphate → phosphate + uridine  (cytoplasm)
   Note: added after the Biolog update (PR #149); rhea:37355;uridine 2'-phosphate_P Source

33. uridine kinase (ATP:uridine), EC 2.7.1.48
   ATP + uridine → ADP + H+ + UMP  (cytoplasm)
   Genes: DAS2 [YDR020C] or URK1 [YNR012W]

34. uridine kinase (GTP:uridine), EC 2.7.1.48
   GTP + uridine → GDP + H+ + UMP  (cytoplasm)
   Genes: DAS2 [YDR020C] or URK1 [YNR012W]

35. uridine hydrolase, EC 3.2.2.3
   H2O + uridine → D-ribose + uracil  (cytoplasm)
   Genes: URH1 [YDR400W]
   Evidence: PMID 23670538

36. Uridine 3'-monophosphate phosphohydrolase, EC 3.1.3.6
   H2O + 3'-UMP → phosphate + uridine  (cytoplasm)
   Note: added after the Biolog update (PR #149); rhea:27890;3'-UMP_P Source

37. alkaline phosphatase, EC 3.1.3.-
   H2O + cytidine 2'-phosphate → cytidine + phosphate  (cytoplasm)
   Note: added after the Biolog update (PR #149); rhea:37351;cytidine 2'-phosphate_P Source

38. cytidine deaminase, EC 3.5.4.5
   cytidine + H+ + H2O → ammonium + uridine  (cytoplasm)
   Genes: CDD1 [YLR245C]

39. cytidine kinase (GTP), EC 2.7.1.48
   cytidine + GTP → CMP + GDP + H+  (cytoplasm)
   Genes: URK1 [YNR012W]

40. cytidine kinase (ATP), EC 2.7.1.48
   ATP + cytidine → ADP + CMP + H+  (cytoplasm)
   Genes: URK1 [YNR012W] or DAS2 [YDR020C]
   Note: New rxns from databases curation (PR #304)

41. cytidine nucleosidase, EC 3.2.2.3
   cytidine + H2O → cytosine + D-ribose  (cytoplasm)
   Genes: URH1 [YDR400W]
   Note: New rxns from databases curation (PR #304)

42. deoxynucleotide 3'-phosphatase, EC 3.1.3.34
   H2O + thymidine 3'-monophosphate → phosphate + thymidine  (cytoplasm)
   Note: added after the Biolog update (PR #149); rhea:37247;thymidine 3'-monophosphate_P Source

43. thymidine kinase (ATP:thymidine)
   ATP + thymidine → ADP + dTMP + H+  (cytoplasm)

44. nucleotide-specific phosphatase (thymidine 5'-monophosphate)
   H2O + thymidine 5'-monophosphate → phosphate + thymidine  (cytoplasm)
   Note: added after the Biolog update (PR #149); thymidine 5'-monophosphate_P Source

45. 5-methylcytosine deaminase, EC 3.5.4.1
   H+ + H2O + 5-methylcytosine → ammonium + thymine  (cytoplasm)
   Genes: FCY1 [YPR062W]
   Note: New rxns from databases curation (PR #304)

46. nucleoside diphosphate kinase, EC 2.7.4.6
   ATP + CDP → ADP + CTP  (mitochondrion)
   Genes: YNK1 [YKL067W]
   Note: New rxns from databases curation (PR #304)

47. nucleoside diphosphate kinase, EC 2.7.4.6
   ATP + dADP → ADP + dATP  (mitochondrion)
   Genes: YNK1 [YKL067W]
   Note: New rxns from databases curation (PR #304)

48. nucleoside diphosphate kinase, EC 2.7.4.6
   ATP + dCDP → ADP + dCTP  (mitochondrion)
   Genes: YNK1 [YKL067W]
   Note: New rxns from databases curation (PR #304)

49. nucleoside diphosphate kinase, EC 2.7.4.6
   ATP + dGDP → ADP + dGTP  (mitochondrion)
   Genes: YNK1 [YKL067W]
   Note: New rxns from databases curation (PR #304)

50. nucleoside diphosphate kinase, EC 2.7.4.6
   ATP + dTDP → ADP + dTTP  (mitochondrion)
   Genes: YNK1 [YKL067W]
   Note: New rxns from databases curation (PR #304)

51. nucleoside diphosphate kinase, EC 2.7.4.6
   ATP + GDP → ADP + GTP  (mitochondrion)
   Genes: YNK1 [YKL067W]
   Note: New rxns from databases curation (PR #304)

52. nucleoside diphosphate kinase, EC 2.7.4.6
   ATP + IDP → ADP + ITP  (mitochondrion)
   Genes: YNK1 [YKL067W]
   Note: New rxns from databases curation (PR #304)

53. nucleoside diphosphate kinase, EC 2.7.4.6
   ATP + dIDP ⇌ ADP + dITP  (mitochondrion)
   Genes: YNK1 [YKL067W]
   Note: New rxns from databases curation (PR #304)

54. nucleoside diphosphate kinase, EC 2.7.4.6
   ATP + dUDP ⇌ ADP + dUTP  (mitochondrion)
   Genes: YNK1 [YKL067W]
   Note: New rxns from databases curation (PR #304)

Subsystem: Pyrimidine metabolism